Vitamin B6 metabolism in Thioalkalivibrio sp. (strain HL-EbGR7)
Subsystem of Path2Models BMID000000141449, a genome-scale metabolic model of Thioalkalivibrio sp. (strain HL-EbGR7). It holds 12 reactions and 11 genes.
The model assigns no subsystems; reactions are grouped by the KEGG pathway of their KEGG reaction, so a group may be only a fragment of its pathway. Arrows are two-way because the pipeline did not curate directions.

- H(+) + 2 H2O + pyridoxine 5'-phosphate(2-) + phosphate <-> 3-ammonio-2-oxopropyl phosphate(1-) + 1-deoxy-D-xylulose 5-phosphate(2-) in the intracellular. pyridoxine 5'-phosphate synthase (EC 2.6.99.2), encoded by Tgr7_1095 or MetaCyc_GH5B_1112_MONOMER.
- 2 H(+) + (2S)-2-amino-3-oxo-4-(phosphonatooxy)butanoate <-> 3-ammonio-2-oxopropyl phosphate(1-) + CO(2) in the intracellular. R07406 (EC 1.1.1.262), no gene assigned.
- dioxygen + pyridoxine 5'-phosphate(2-) <-> pyridoxal 5'-phosphate + hydrogen peroxide in the intracellular. Pyridoxine 5-phosphate:oxygen oxidoreductase (EC 1.4.3.5), no gene assigned.
- H2O + pyridoxamine 5'-phosphate(1-) + dioxygen <-> NH4(+) + pyridoxal 5'-phosphate + hydrogen peroxide in the intracellular. Pyridoxamine-5'-phosphate:oxygen oxidoreductase (deaminating) (EC 1.4.3.5), encoded by MetaCyc_GH5B_1171_MONOMER or MetaCyc_GH5B_1977_MONOMER.
- H(+) + pyridoxal 5'-phosphate + ADP <-> ATP + pyridoxal in the intracellular. ATP:pyridoxal 5'-phosphotransferase (EC 2.7.1.35), no gene assigned.
- H(+) + pyridoxamine 5'-phosphate(1-) + ADP <-> ATP + pyridoxaminium(1+) in the intracellular. ATP:pyridoxal 5'-phosphotransferase (EC 2.7.1.35), no gene assigned.
- H(+) + pyridoxine 5'-phosphate(2-) + ADP <-> ATP + pyridoxine in the intracellular. ATP:pyridoxine 5'-phosphotransferase (EC 2.7.1.-, 2.7.1.35), no gene assigned.
- H2O + 4-(phosphonooxy)-L-threonine <-> 4-hydroxy-L-threonine + phosphate in the intracellular. O-Phospho-4-hydroxy-L-threonine phospho-lyase (adding water) (EC 4.2.3.1), encoded by Tgr7_1440.
- 2 H(+) + NADH(2-) + (2S)-2-amino-3-oxo-4-(phosphonatooxy)butanoate <-> 4-(phosphonooxy)-L-threonine + NAD(+) in the intracellular. NAD-dependent threonine 4-phosphate dehydrogenase (EC 1.1.1.262), encoded by Tgr7_2716 or MetaCyc_GH5B_2760_MONOMER.
- H(+) + NADH(2-) + (R)-3-hydroxy-2-oxo-4-(phosphonatoooxy)butanoate <-> 4-O-phosphonato-D-erythronate(3-) + NAD(+) in the intracellular. 4-phospho-D-erythronate:NAD+ 2-oxidoreductase (EC 1.1.1.290), encoded by MetaCyc_GH5B_1562_MONOMER.
- H2O + D-erythrose 4-phosphate(2-) + NAD(+) <-> 2 H(+) + NADH(2-) + 4-O-phosphonato-D-erythronate(3-) in the intracellular. D-erythrose 4-phosphate:NAD+ oxidoreductase (EC 1.2.1.72), encoded by MetaCyc_GH5B_1954_MONOMER.
- 2-oxoglutarate + 4-(phosphonooxy)-L-threonine <-> (R)-3-hydroxy-2-oxo-4-(phosphonatoooxy)butanoate + L-glutamate in the intracellular. O-Phospho-4-hydroxy-L-threonine:2-oxoglutarate aminotransferase (EC 2.6.1.52), encoded by Tgr7_1536 or MetaCyc_GH5B_1561_MONOMER.

Genes: Tgr7_1440, Tgr7_2716, MetaCyc_GH5B_2760_MONOMER, Tgr7_1536, MetaCyc_GH5B_1561_MONOMER, Tgr7_1095, MetaCyc_GH5B_1112_MONOMER, MetaCyc_GH5B_1562_MONOMER, MetaCyc_GH5B_1954_MONOMER, MetaCyc_GH5B_1171_MONOMER, MetaCyc_GH5B_1977_MONOMER